Lactobacillus ruminis strain GRL1172 (Tjmoutinho/Lactobacillus): Glyoxylate and dicarboxylate metabolism
Organism: Ligilactobacillus ruminis
3 reactions and 3 genes.
The model file names no subsystems; reactions are grouped by the subsystem or pathway that their identifiers have in BiGG, VMH, KEGG or MetaCyc, so a group may be only a fragment of its pathway.

- NAD + Glycine + Tetrahydrofolate <=> NADH + CO2 + NH3 + 5-10-Methylenetetrahydrofolate in the cytosol. glycine synthase (EC 1.4.4.2, 1.8.1.4, 2.1.2.10), encoded by 1623_._15_._peg_._1459.
- H2O + 2-Phosphoglycolate => Phosphate + Glycolate in the cytosol. 2-Phosphoglycolate phosphohydrolase (EC 3.1.3.18), encoded by 1623_._15_._peg_._2063.
- H+ + Hydroxypyruvate <=> CO2 + Glycolaldehyde in the cytosol. hydroxypyruvate carboxy-lyase (glycolaldehyde-forming) (EC 4.1.1.40), encoded by 1623_._15_._peg_._1900.

Genes: 1623_._15_._peg_._1459, 1623_._15_._peg_._2063, 1623_._15_._peg_._1900